One subsystem of output_pathwaytools_IAI1 (PaulineGHG/aucomana), a genome-scale metabolic model of an organism or community that the file does not name: 3 reactions and 3 genes.

reaction | equation | compartment | EC | gene rule | PMID
porphobilinogen synthase | 2 5-aminolevulinate → 2 H2O + H+ + porphobilinogen | cytosol | - | ECIAI1_0368 | -
hydroxymethylbilane synthase | 4 porphobilinogen + H2O → preuroporphyrinogen + 4 ammonium | cytosol | - | ECIAI1_3991 | -
uroporphyrinogen III synthase | preuroporphyrinogen → H2O + uroporphyrinogen-III | cytosol | - | ECIAI1_3990 | -

Subsystem: tetrapyrrole biosynthesis II (from glycine)